Degradation of aromatic compounds - Lactobacillus johnsonii N6.2
KEGG pathway ljn01220
Organism: Lactobacillus johnsonii N6.2 (Prokaryotes > Bacteria > Bacilli > Lactobacillus)
Derived from the reference map by orthology, which does not show that the pathway is active here.
Class: Pathway map

Microorganisms are known to be capable of degrading diverse chemical substances including man-made chemicals in the environment that are mostly aromatic compounds. This diagram illustrates combination patterns of reaction modules for biodegradation of aromatic compounds, consisting of three main types of ring dihydroxylation modules, followed by meta- or ortho-cleavage modules, together with an optional preprocessing module for converting methyl group to carboxyl group on the aromatic ring.

Reactions
  2-Hydroxymuconate <=> gamma-Oxalocrotonate (R03966, EC 5.3.2.6). Catalysed by 4-oxalocrotonate tautomerase: T285_03520.
  Acetaldehyde => Acetyl-CoA. Acetaldehyde + CoA + NAD+ <=> Acetyl-CoA + NADH + H+ (R00228, EC 1.2.1.10). Catalysed by acetaldehyde dehydrogenase / alcohol dehydrogenase: T285_07615.
  2-Hydroxy-5-methyl-cis,cis-muconate <=> 2-Oxo-5-methyl-cis-muconate (R05389, EC 5.3.2.6). Catalysed by 4-oxalocrotonate tautomerase: T285_03520.
  1-Hydroxymethylnaphthalene => 1-Naphthaldehyde. 1-Hydroxymethylnaphthalene + NAD+ <=> 1-Naphthaldehyde + NADH + H+ (R06917, EC 1.1.1.1). Catalysed by acetaldehyde dehydrogenase / alcohol dehydrogenase: T285_07615.
  (2-Naphthyl)methanol => 2-Naphthaldehyde. (2-Naphthyl)methanol + NAD+ <=> 2-Naphthaldehyde + NADH + H+ (R06927, EC 1.1.1.1). Catalysed by acetaldehyde dehydrogenase / alcohol dehydrogenase: T285_07615.
